One subsystem of SRR9220382.asm1 (Gibbons-Lab/2021_microbiome_course_data), a genome-scale metabolic model of an organism or community that the file does not name: 10 reactions and 1 gene.
The model file names no subsystems; reactions are grouped by the subsystem or pathway that their identifiers have in BiGG, VMH, KEGG or MetaCyc, so a group may be only a fragment of its pathway.

1. TNT nitroreductase 4 Hydroxylamino 2 6 dinitrotoluene
   H+ + 2 Nicotinamide adenine dinucleotide phosphate - reduced + 2 4 6 Trinitrotoluene → 4 Hydroxylamino 2 6 dinitrotoluene + H2O + 2 Nicotinamide adenine dinucleotide phosphate  (cytosol)
   Genes: k141_16_75

2. 2 4 6 dinitrotoluene meisenheimer dihydrideTNT derived hydroxylamines condensation
   4 Hydroxylamino 2 6 dinitrotoluene + 2 4 6 trinitrotoluene Meisenheimer dihydride complex → N N bis 3 5 dinitrotolyl amine + H2O + Nitrite  (cytosol)
   Genes: none (spontaneous)

3. N N bis 3 5 dinitrotolyl  amine extrusion pump
   N N bis 3 5 dinitrotolyl amine [cytosol] + H+ [periplasm] → N N bis 3 5 dinitrotolyl amine [extracellular space] + H+ [cytosol]

4. TNT nitroreductase 4 Hydroxylamino 2 6 dinitrotoluene
   H+ + 2 Nicotinamide adenine dinucleotide - reduced + 2 4 6 Trinitrotoluene → 4 Hydroxylamino 2 6 dinitrotoluene + H2O + 2 Nicotinamide adenine dinucleotide  (cytosol)
   Genes: k141_16_75

5. TNT nitroreductase 2 Hydroxylamino 4 6 dinitrotoluene
   H+ + 2 Nicotinamide adenine dinucleotide phosphate - reduced + 2 4 6 Trinitrotoluene → 2 Hydroxylamino 4 6 dinitrotoluene + H2O + 2 Nicotinamide adenine dinucleotide phosphate  (cytosol)
   Genes: k141_16_75

6. 2 4 6 dinitrotoluene meisenheimer dihydrideTNT derived hydroxylamines condensation
   2 Hydroxylamino 4 6 dinitrotoluene + 2 4 6 trinitrotoluene Meisenheimer dihydride complex → N 2 methyl 3 5 dinitrophenyl 4 methyl 3 5 dinitroaniline + H2O + Nitrite  (cytosol)
   Genes: none (spontaneous)

7. N  2 methyl 3 5 dinitrophenyl  4 methyl 3 5 dinitroaniline extrusion pump
   N 2 methyl 3 5 dinitrophenyl 4 methyl 3 5 dinitroaniline [cytosol] + H+ [periplasm] → N 2 methyl 3 5 dinitrophenyl 4 methyl 3 5 dinitroaniline [extracellular space] + H+ [cytosol]

8. TNT nitroreductase 2 Hydroxylamino 4 6 dinitrotoluene
   H+ + 2 Nicotinamide adenine dinucleotide - reduced + 2 4 6 Trinitrotoluene → 2 Hydroxylamino 4 6 dinitrotoluene + H2O + 2 Nicotinamide adenine dinucleotide  (cytosol)
   Genes: k141_16_75

9. TNT nitroreductase Meisenheimer monohydride complex forming
   H+ + Nicotinamide adenine dinucleotide phosphate - reduced + 2 2 4 6 Trinitrotoluene → Nicotinamide adenine dinucleotide phosphate + 2 2 4 6 Trinitrotoluene Meisenheimer monohydride complex  (cytosol)
   Genes: k141_16_75

10. TNT nitroreductase Meisenheimer dihydride complex forming
   H+ + Nicotinamide adenine dinucleotide phosphate - reduced + 2 2 4 6 Trinitrotoluene Meisenheimer monohydride complex → Nicotinamide adenine dinucleotide phosphate + 2 2 4 6 trinitrotoluene Meisenheimer dihydride complex  (cytosol)
   Genes: k141_16_75

Subsystem: Xenobiotic tolerance